Path2Models BMID000000142236: Butirosin and neomycin biosynthesis
Organism: Listeria monocytogenes serotype 7 str. SLCC2482
3 reactions and 2 genes.
The model assigns no subsystems; reactions are grouped by the KEGG pathway of their KEGG reaction, so a group may be only a fragment of its pathway. Arrows are two-way because the pipeline did not curate directions.

1. ATP:D-glucose 6-phosphotransferase (MNXR2720_i), EC 2.7.1.1, 2.7.1.2
   H(+) + beta-D-glucose 6-phosphate(2-) + ADP <-> ATP + D-glucopyranose  (intracellular)
   Genes: LMOSLCC2482_1391

2. FMNH2:NADP+ oxidoreductase (MNXR55424_i), EC 1.5.1.-, 1.5.1.29, 1.5.1.38, 1.5.1.39
   2 H(+) + flavin mononucleotide + NADPH <-> FMNH2 + NADP(+)  (intracellular)
   Genes: LMOSLCC2482_2353

3. FMNH2:NAD+ oxidoreductase (MNXR55427_i), EC 1.5.1.-, 1.5.1.29, 1.5.1.39, 1.5.1.41, 1.5.1.42
   2 H(+) + NADH(2-) + flavin mononucleotide <-> FMNH2 + NAD(+)  (intracellular)
   Genes: LMOSLCC2482_2353

Genes: LMOSLCC2482_1391, LMOSLCC2482_2353